# Cardiolipin Biosynthesis CL(15:0/i-16:0/17:0/18:0) (SMP0301131)

Organism: Mus musculus
Category: Metabolite Pathway / Metabolic

## Description
Cardiolipin (CL) is an important component of the inner mitochondrial membrane where it constitutes about 20% of the total lipid composition. It is essential for the optimal function of numerous enzymes that are involved in mitochondrial energy metabolism (Wikipedia). Cardiolipin biosynthesis occurs mainly in the mitochondria, but there also exists an alternative synthesis route for CDP-diacylglycerol that takes place in the endoplasmic reticulum. This second route may supplement this pathway. All membrane-localized enzymes are coloured dark green in the image. First, dihydroxyacetone phosphate (or glycerone phosphate) from glycolysis is used by the cytosolic enzyme glycerol-3-phosphate dehydrogenase [NAD(+)] to synthesize sn-glycerol 3-phosphate. Second, the mitochondrial outer membrane enzyme glycerol-3-phosphate acyltransferase esterifies an acyl-group to the sn-1 position of sn-glycerol 3-phosphate to form 1-acyl-sn-glycerol 3-phosphate (lysophosphatidic acid or LPA). Third, the enzyme 1-acyl-sn-glycerol-3-phosphate acyltransferase converts LPA into phosphatidic acid (PA or 1,2-diacyl-sn-glycerol 3-phosphate) by esterifying an acyl-group to the sn-2 position of the glycerol backbone. PA is then transferred to the inner mitochondrial membrane to continue cardiolipin synthesis. Fourth, magnesium-dependent phosphatidate cytidylyltransferase catalyzes the conversion of PA into CDP-diacylglycerol. Fifth, CDP-diacylglycerol--glycerol-3-phosphate 3-phosphatidyltransferase synthesizes phosphatidylglycerophosphate (PGP). Sixth, phosphatidylglycerophosphatase and protein-tyrosine phosphatase dephosphorylates PGP to form phosphatidylglycerol (PG). Last, cardiolipin synthase catalyzes the synthesis of cardiolipin by transferring a phosphatidyl group from a second CDP-diacylglycerol to PG. It requires a divalent metal cation cofactor.

## Proteins
Glycerol-3-phosphate dehydrogenase [NAD(+)], cytoplasmic (Gpd1, P13707); Glycerol-3-phosphate dehydrogenase [NAD(+)], cytoplasmic (Gpd1, Q5DTS5); 1-Acyl-sn-glycerol-3-phosphate acyltransferase epsilon (Agpat5, Q9D1E8); 1-acyl-sn-glycerol-3-phosphate acyltransferase epsilon (Agpat5, Q8CGN6); Phosphatidate cytidylyltransferase 2 (Cds2, Q99L43); Phosphatidate cytidylyltransferase 2 (Cds2, Q6NSU1); CDP-diacylglycerol--glycerol-3-phosphate 3-phosphatidyltransferase, mitochondrial (Pgs1, Q8BHF7); CDP-diacylglycerol--glycerol-3-phosphate 3-phosphatidyltransferase, mitochondrial (Pgs1, Q8R4R7); Phosphatidylglycerophosphatase and protein-tyrosine phosphatase 1 (Ptpmt1, Q66GT5); Phosphatidylglycerophosphatase and protein-tyrosine phosphatase 1 (Ptpmt1, Q9D622); Glycerol-3-phosphate acyltransferase; Cardiolipin synthase

## Genes in the diagram
Gpam, Crls1

## Metabolites
CDP-DG(15:0/15:0); Coenzyme A; Cytidine monophosphate; Cytidine triphosphate; Dihydroxyacetone phosphate; Glycerol 3-phosphate; Hydrogen Ion; LysoPA(15:0/0:0); NAD; NADH; Oleoyl-CoA; PA(15:0/15:0); PG(16:0/16:0); PGP(15:0/15:0); Phosphate; Pyrophosphate; Tetradecanoyl-CoA ; Water

## Reactions among these elements
1. Dihydroxyacetone phosphate + NADH => Glycerol 3-phosphate + NAD; enzyme: Glycerol-3-phosphate dehydrogenase [NAD(+)], cytoplasmic (Gpd1)
2. CDP-DG(15:0/15:0) + Glycerol 3-phosphate => PGP(15:0/15:0) + Cytidine monophosphate; enzyme: CDP-diacylglycerol--glycerol-3-phosphate 3-phosphatidyltransferase, mitochondrial

## References
PMID 3027100, PMID 3755721, PMID 3015943, PMID 1721057, PMID 16682971, PMID 16141072